Gut microbiome atlas model msp_0674, a genome-scale metabolic model of [Eubacterium] sp. 2789STDY5834909 (metagenomic species pangenome msp_0674): subsystems with one or two reactions
The model file names no subsystems; reactions are grouped by the subsystem or pathway that their identifiers have in BiGG, VMH, KEGG or MetaCyc, so a group may be only a fragment of its pathway.

- H2O + PPi => 2 Phosphate + 2 H+ in the cytosol. Pyrophosphate phosphohydrolase (EC 3.6.1.1), no gene assigned.
Subsystem: (aminomethyl)phosphonate degradation

- NAD + CoA + Pyruvate => NADH + CO2 + Acetyl-CoA in the cytosol. pyruvate:NAD+ 2-oxidoreductase (CoA-acetylating) (EC 1.2.4.1, 1.8.1.4, 2.3.1.12, 1.2.1.51), no gene assigned.
Subsystem: pyruvate fermentation to acetate and lactate I

- 2 O2- => O2 + H2O2 in the cytosol. Superoxide:superoxide oxidoreductase (EC 1.15.1.1), no gene assigned.
Subsystem: superoxide radicals degradation

- ADP + Acetylphosphate => ATP + Acetate + H+ in the cytosol. ATP:acetate phosphotransferase (EC 2.7.2.1, 2.7.2.15), no gene assigned.
- 2-Oxoglutarate + Taurine <=> L-Glutamate + Sulfoacetaldehyde in the cytosol. Taurine:2-oxoglutarate aminotransferase (EC 2.6.1.55), no gene assigned.
Subsystem: Taurine and hypotaurine metabolism

- L-Alanine <=> D-Alanine in the cytosol. L-Alanine racemase (EC 5.1.1.1), no gene assigned.
- ATP + 2 D-Alanine => ADP + Phosphate + H+ + Ala-Ala in the cytosol. D-AlanineD-Alanine ligase (ADP-forming) (EC 6.3.2.4), no gene assigned.
Subsystem: D-Alanine metabolism

- H2O + GTP => Formate + H+ + 7,8-Dihydroneopterin 3'-triphosphate in the cytosol. GTP 7,8-8,9-dihydrolase (EC 3.5.4.16), no gene assigned.
Subsystem: superpathway of chorismate metabolism

- MTTL + O-Acetyl-L-homoserine => Acetate + L-Methionine + H+ in the cytosol. O-Acetyl-L-homoserine acetate-lyase (adding methanethiol) (EC 2.5.1.49, 4.2.99.10), no gene assigned.
Subsystem: S-methyl-5-thio-alpha-D-ribose 1-phosphate degradation II

- ATP + CoA + H+ + Propionate => PPi + AMP + Propionyl-CoA in the cytosol. Propanoate:CoA ligase (AMP-forming) (EC 6.2.1.17, 6.2.1.1), no gene assigned.
Subsystem: beta-alanine biosynthesis II

- Phosphoenolpyruvate + Glycerone => Pyruvate + Glycerone-phosphate in the cytosol. Phosphoenolpyruvate:glycerone phosphotransferase (EC 2.7.1.121), no gene assigned.
Subsystem: glycerol degradation V

- D-fructose-6-phosphate + Glyceraldehyde3-phosphate <=> D-Xylulose5-phosphate + D-Erythrose4-phosphate in the cytosol. D-Fructose 6-phosphate:D-glyceraldehyde-3-phosphate glycolaldehyde (EC 2.2.1.1), no gene assigned.
- Sedoheptulose 1,7-bisphosphate <=> Glycerone-phosphate + D-Erythrose4-phosphate in the cytosol. Sedoheptulose 1,7-bisphosphate D-glyceraldehyde-3-phosphate-lyase (EC 4.1.2.13), no gene assigned.
Subsystem: Carbon fixation in photosynthetic organisms

- HMG-CoA <=> Acetyl-CoA + Acetoacetate in the cytosol. (S)-3-Hydroxy-3-methylglutaryl-CoA acetoacetate-lyase (EC 4.1.3.4), no gene assigned.
- NAD + (R)-3-Hydroxybutanoate <=> NADH + H+ + Acetoacetate in the cytosol. (R)-3-Hydroxybutanoate:NAD+ oxidoreductase (EC 1.1.1.30), no gene assigned.
Subsystem: Synthesis and degradation of ketone bodies

- NAD + 2,3-Dihydroxy-2,3-dihydrobenzoate => NADH + H+ + 2,3-Dihydroxybenzoate in the cytosol. 2,3-dihydro-2,3-dihydroxybenzoate:NAD+ oxidoreductase (EC 1.3.1.28), no gene assigned.
Subsystem: Biosynthesis of siderophore group nonribosomal peptides

- UDP-galactose + Undecaprenylphosphate <=> UMP + alpha-D-Galactosyl-diphosphoundecaprenol in the cytosol. UDP galactose:undecaprenyl-phosphate galactose phosphotransferase (EC 2.7.8.6), no gene assigned.
Subsystem: succinoglycan biosynthesis

- ATP + Sedoheptulose7-phosphate => ADP + Sedoheptulose 1,7-bisphosphate in the cytosol. ATP:Sedoheptulose 7-phosphate 1-phosphotransferase (EC 2.7.1.11), no gene assigned.
Subsystem: sedoheptulose bisphosphate bypass

- NADH + H+ + Retinal => NAD + Retinol in the cytosol. Retinol:NAD+ oxidoreductase (EC 1.1.1.105, 1.1.1.1), no gene assigned.
Subsystem: Retinol metabolism

- Pyruvate + L-Aspartate4-semialdehyde => 2 H2O + H+ + Dihydrodipicolinate in the cytosol. L-Aspartate-4-semialdehyde hydro-lyase (adding pyruvate and (EC 4.2.1.52), no gene assigned.
Subsystem: L-lysine biosynthesis I

- Succinyl-CoA + Itaconate <=> Succinate + Itaconyl-CoA in the cytosol. Succinyl-CoA:citramalate CoA-transferase (EC 2.8.3.7), no gene assigned.
Subsystem: C5-Branched dibasic acid metabolism

- CTP + H+ + 2-Trimethylaminoethylphosphonate <=> PPi + CMP-2-trimethylaminoethylphosphonate in the cytosol. CTP:choline-phosphate cytidylyltransferase (EC 2.7.7.15), no gene assigned.
- Acetyl-CoA + Demethylphosphinothricin <=> CoA + N-Adpt in the cytosol. acetyl-CoA:demethylphosphinothricin N-acetyltransferase (EC 2.3.1.-, 2.3.1.183), no gene assigned.
Subsystem: Phosphonate and phosphinate metabolism

- NADH + H+ + 3alpha,12alpha-Dihydroxy-7-oxo-5beta-cholanate => NAD + Cholate in the cytosol. 3alpha,7alpha,12alpha-Trihydroxy-5beta-cholanate:NAD+ (EC 1.1.1.159), no gene assigned.
Subsystem: glycocholate metabolism (bacteria)

- NADH + H+ + D-Lactaldehyde => NAD + (R)-1,2-Propanediol in the cytosol. (R)-Propane-1,2-diol:NAD+ oxidoreductase (EC 1.1.1.77), no gene assigned.
Subsystem: methylglyoxal degradation VI

- CTP + KDO => PPi + CMP-KDO in the cytosol. CTP:3-deoxy-D-manno-octulosonate cytidylyltransferase (EC 2.7.7.38), no gene assigned.
- ATP + Lipid A disaccharide => ADP + Lipid IV(A) in the cytosol. ATP:2,3,2',3'-tetrakis(3-hydroxytetradecanoyl)-D-glucosaminyl-beta- (EC 2.7.1.130), no gene assigned.
Subsystem: Lipopolysaccharide biosynthesis

- O-Acetyl-L-serine + Selenide <=> Acetate + H+ + Selenocysteine in the cytosol. O3-Acetyl-L-serine acetate-lyase (adding hydrogen sulfide) (EC 2.5.1.47), no gene assigned.
Subsystem: superpathway of seleno-compound metabolism

- S-Adenosyl-L-methionine + Zymosterol => S-Adenosyl-homocysteine + H+ + Fecosterol in the cytosol. S-Adenosyl-L-methionine:zymosterol C-methyltransferase (EC 2.1.1.41), no gene assigned.
- S-Adenosyl-L-methionine + Cycloartenol => S-Adenosyl-homocysteine + H+ + 24-Methylenecycloartanol in the cytosol. rxn07312 (EC 2.1.1.41), no gene assigned.
Subsystem: Steroid biosynthesis

- H2O + 3-Ketolactose => beta-D-Glucose + 3-Keto-beta-D-galactose in the cytosol. 3-Ketolactose galactohydrolase (EC 3.2.1.23), no gene assigned.
Subsystem: lactose degradation II

- NADH + H+ + 3,4-Dihydroxymandelaldehyde => NAD + 3,4-Dihydroxyphenylethyleneglycol in the cytosol. 3,4-Dihydroxyphenylethyleneglycol:NAD+ oxidoreductase (EC 1.1.1.1), no gene assigned.
Subsystem: Tyrosine metabolism

- NADH + FMN + H+ => NAD + FMNH2 in the cytosol. FMNH2:NAD+ oxidoreductase (EC 1.5.1.29), no gene assigned.
- NADPH + FMN + H+ => NADP + FMNH2 in the cytosol. FMNH2:NADP+ oxidoreductase (EC 1.5.1.29), no gene assigned.
Subsystem: Butirosin and neomycin biosynthesis

- H2O + NAD + Perillaldehyde => NADH + 2 H+ + Perillic acid in the cytosol. Aldehyde:NAD+ oxidoreductase (EC 1.2.1.3), no gene assigned.
Subsystem: Limonene and pinene degradation

- ribose-5-phosphate + Aminofructose 6-phosphate => Sedoheptulose7-phosphate + Iminoerythrose 4-phosphate in the cytosol. sedoheptulose-7-phosphate:D-glyceraldehyde-3-phosphate (EC 2.2.1.1), no gene assigned.
Subsystem: Biosynthesis of ansamycins

- NADH + H+ + 1-Naphthaldehyde => NAD + 1-Naphthalenemethanol in the cytosol. alcohol:NAD+ oxidoreductase (EC 1.1.1.1), no gene assigned.
- NADH + H+ + 2-Naphthaldehyde => NAD + (2-Naphthyl)methanol in the cytosol. alcohol:NAD+ oxidoreductase (EC 1.1.1.1), no gene assigned.
Subsystem: Naphthalene degradation

- NADP + 1,2-Dihydronaphthalene-1,2-diol => NADPH + H+ + 1,2-Naphthalenediol in the cytosol. 1,2-Dihydronaphthalene-1,2-diol dehydrogenase (EC 1.3.1.20), no gene assigned.
Subsystem: Metabolism of xenobiotics by cytochrome P450

- GDP-4-dehydro-D-rhamnose <=> GDP-4-keto-6-L-deoxygalactose in the cytosol. rxn04865 (EC 1.1.1.271), no gene assigned.
Subsystem: colanic acid building blocks biosynthesis

- S-Adenosyl-homocysteine + H+ + Precorrin 2 => S-Adenosyl-L-methionine + Precorrin 1 in the cytosol. S-adenosyl-L-methionine:precorrin-1 C-methyltransferase (EC 2.1.1.107), no gene assigned.
- S-Adenosyl-homocysteine + H+ + Precorrin 1 => S-Adenosyl-L-methionine + UroporphyrinogenIII in the cytosol. S-adenosyl-L-methionine:uroporphyrinogen-III C-methyltransferase (EC 2.1.1.107), no gene assigned.
Subsystem: adenosylcobalamin biosynthesis II (aerobic)

- Oxalate + Formyl-CoA <=> Formate + Oxalyl-CoA in the cytosol. formyl-CoA:oxalate CoA-transferase (EC 2.8.3.16), no gene assigned.
Subsystem: oxalate degradation II

- GDP-mannose + Dolichyl phosphate <=> GDP + Dolichyl phosphate D-mannose in the cytosol. GDPmannose:dolichyl-phosphate O-beta-D-mannosyltransferase (EC 2.4.1.83), no gene assigned.
Subsystem: N-Glycan biosynthesis

- S-Ribosylhomocysteine => Homocysteine + 4-5-dihydroxy-2-3-pentanedione in the cytosol. S-(5-deoxy-D-ribos-5-yl)-L-homocysteine homocysteine-lyase (EC 4.4.1.21), no gene assigned.
Subsystem: S-adenosyl-L-methionine cycle I

- Acyl-CoA + 1-Alkyl-sn-glycero-3-phosphate => CoA + 2-Acyl-1-alkyl-sn-glycero-3-phosphate in the cytosol. Acetyl-CoA:1-alkyl-sn-glycero-3-phosphate 2-O-acetyltransferase (EC 2.3.1.51), no gene assigned.
Subsystem: Ether lipid metabolism

- H2O + GM2 => N-Acetyl-D-chondrosamine + GM3 in the cytosol. N-Acetyl-D-galactosaminyl-(N-acetylneuraminyl)-D-galactosyl-D- (EC 3.2.1.52), no gene assigned.
Subsystem: Glycosphingolipid biosynthesis - ganglio series

- 2 ATP + NH3 + H2CO3 => 2 ADP + Phosphate + H+ + Carbamoylphosphate in the cytosol. rxn07456 (EC 6.3.5.5), no gene assigned.
Subsystem: UREA CYCLE

- H2O + Ala-Ala <=> 2 D-Alanine in the cytosol. D-Ala-D-Ala dipeptidase (EC 3.4.13.22, 3.4.17.14), no gene assigned.
Subsystem: vancomycin resistance I

- NADPH + H+ + 3-Oxostearoyl-CoA => NADP + 3-Hydroxystearoyl-CoA in the cytosol. rxn07573 (EC 1.1.1.-), no gene assigned.
Subsystem: Biosynthesis of unsaturated fatty acids

- NH3 + PACT => 2 H2O + H+ + Benzyl cyanide in the cytosol. phenylacetonitrile aminohydrolase (EC 3.5.5.1), no gene assigned.
Subsystem: Styrene degradation

- NADH + H+ + (2E)-Hexadecenoyl-[acp] => NAD + Palmitoyl-ACP in the cytosol. enoyl-[acyl-carrier-protein] reductase (NADH) (n-C16:0) (EC 1.3.1.9), no gene assigned.
Subsystem: superpathway of fatty acid biosynthesis II (plant)

- Glycerol-3-phosphate + strcoa => CoA + 1-octadecanoyl-sn-glycerol 3-phosphate in the cytosol. stearoyl-glycerol-3-phosphate O-acyltransferase (EC 2.3.1.15), no gene assigned.
Subsystem: superpathway of phospholipid biosynthesis I (bacteria)

- H2O + O2 + S-Sulfanylglutathione => GSH + Sulfite in the cytosol. S-sulfanylglutathione:oxygen oxidoreductase (EC 1.13.11.18), no gene assigned.
Subsystem: sulfide oxidation III (persulfide dioxygenase)

- NADP + L-Sorbosonate <=> NADPH + H+ + 2,5-diketo-D-gluconate in the cytosol. 2-dehydro-L-idonate:NADP+ 5-oxidoreductase (EC 1.1.1.274), no gene assigned.
Subsystem: ketogluconate metabolism

- ADP [cytosol] + Phosphate [cytosol] + 4 H+ [extracellularC] => H2O [cytosol] + ATP [cytosol] + 3 H+ [cytosol]. ATP synthase (four protons for one ATP) (periplasm) (EC 3.6.3.14, 7.1.2.2), no gene assigned.
Subsystem: ATP biosynthesis

- ADP + Phosphate + Isovaleryl-CoA => ATP + CoA + Isovaleric acid in the cytosol. 4-Methyl-2-oxopentanoate:NAD+ oxidoreductase (EC 1.2.1.25), no gene assigned.
Subsystem: L-leucine degradation I